Methionine Metabolism in an organism or community that the file does not name
Subsystem of GCF_022693525.1 (pascalaldo/bigg_models_data), a genome-scale metabolic model of an organism or community that the file does not name. It holds 20 reactions and 26 genes.
The model file names no subsystems; reactions are grouped by the subsystem or pathway that their identifiers have in BiGG, VMH, KEGG or MetaCyc, so a group may be only a fragment of its pathway.

- Acetyl-CoA + L-Homoserine => O Acetyl L homoserine + CoA in the cytosol. Homoserine O trans acetylase (EC 2.3.1.31), encoded by CLOINNGCF_022693525_19990 or CLOINNGCF_022693525_20420.
- O Acetyl L homoserine + Methanethiol => Acetate + H+ + L-Methionine in the cytosol. O acetylhomoserine  thiol  lyase (EC 2.5.1.49), encoded by CLOINNGCF_022693525_19800 and CLOINNGCF_022693525_20415.
- ATP + H2O + L-Methionine => S-Adenosyl-L-methionine + Phosphate + Diphosphate in the cytosol. Methionine adenosyltransferase (EC 2.5.1.6), encoded by CLOINNGCF_022693525_07845 or CLOINNGCF_022693525_17115.
- S-Adenosyl-L-methionine + Cytosine <=> 5-Methylcytosine + S-Adenosyl-L-homocysteine + H+ in the cytosol. Cytosine 5 methyltransferase (EC 2.1.1.37), encoded by CLOINNGCF_022693525_05125 or CLOINNGCF_022693525_06385.
- S-Adenosyl-L-homocysteine + H2O => Adenine + S-Ribosyl-L-homocysteine in the cytosol. S-adenosylhomocysteine nucleosidase (EC 3.2.2.9), encoded by CLOINNGCF_022693525_13585 or CLOINNGCF_022693525_18345.
- S-Ribosyl-L-homocysteine => 4,5-dihydroxy-2,3-pentanedione + L-Homocysteine in the cytosol. S-ribosylhomocysteine cleavage enzyme (EC 4.4.1.21), encoded by CLOINNGCF_022693525_15965.
- 4,5-dihydroxy-2,3-pentanedione => (2R,4S)-2-methyl-2,4-dihydroxydihydrofuran-3-one in the cytosol. 4,5-dihydroxy-2,3-pentanedione cyclization (spontaneous), spontaneous (no gene).
- H2O + (2R,4S)-2-methyl-2,4-dihydroxydihydrofuran-3-one => (2R,4S)-2-methyl-2,3,3,4-tetrahydroxytetrahydrofuran in the cytosol. (2R,4S)-2-methyl-2,3,3,4-tetrahydroxytetrahydrofuran synthesis (spontaneous), spontaneous (no gene).
- S-Adenosyl-L-homocysteine + H2O <=> Adenosine + L-Homocysteine in the cytosol. Adenosylhomocysteinase (EC 3.3.1.1), encoded by CLOINNGCF_022693525_18345.
- S-Adenosyl-L-methionine + L-Homocysteine => S-Adenosyl-L-homocysteine + H+ + L-Methionine in the cytosol. Homocysteine S-methyltransferase (EC 2.1.1.10), encoded by CLOINNGCF_022693525_01495 or CLOINNGCF_022693525_08260.
- Hydrogen peroxide + L-Methionine => H2O + L-Methionine Sulfoxide in the cytosol. Methionine oxidation (spontaneous), spontaneous (no gene).
- L-Methionine Sulfoxide + Reduced thioredoxin => H2O + L-Methionine + Oxidized thioredoxin in the cytosol. L-methionine-S-oxide reductase (EC 1.8.4.13, 1.8.4.14), encoded by CLOINNGCF_022693525_03245 or CLOINNGCF_022693525_06135 or CLOINNGCF_022693525_11365 or CLOINNGCF_022693525_18815 or (CLOINNGCF_022693525_00370 and CLOINNGCF_022693525_11365) or (CLOINNGCF_022693525_00370 and CLOINNGCF_022693525_18815) or (CLOINNGCF_022693525_03245 and CLOINNGCF_022693525_18815) or (CLOINNGCF_022693525_04720 and CLOINNGCF_022693525_18815) or (CLOINNGCF_022693525_06135 and CLOINNGCF_022693525_18815).
- Hydrogen peroxide + L-Methionine => H2O + L-methionine-R-sulfoxide in the cytosol. Methionine oxidation 2 (spontaneous), spontaneous (no gene).
- L-methionine-R-sulfoxide + Reduced thioredoxin => H2O + L-Methionine + Oxidized thioredoxin in the cytosol. L-methionine-R-sulfoxide reductase (EC 1.8.4.14), encoded by CLOINNGCF_022693525_03245 or CLOINNGCF_022693525_04720 or CLOINNGCF_022693525_06135 or CLOINNGCF_022693525_11365 or CLOINNGCF_022693525_18815 or (CLOINNGCF_022693525_00370 and CLOINNGCF_022693525_11365) or (CLOINNGCF_022693525_00370 and CLOINNGCF_022693525_18815).
- 5-Methyltetrahydrofolate + L-Homocysteine => H+ + L-Methionine + 5,6,7,8-Tetrahydrofolate in the cytosol. Methionine synthase (EC 2.1.1.13), encoded by CLOINNGCF_022693525_01490 or CLOINNGCF_022693525_01495 or CLOINNGCF_022693525_18570.
- Hydrogen sulfide + O-Succinyl-L-homoserine <=> H+ + L-Homocysteine + Succinate in the cytosol. O-succinylhomoserine lyase (H2S) (EC 2.5.1.-, 2.5.1.48), encoded by CLOINNGCF_022693525_19990.
- O Acetyl L homoserine + Hydrogen sulfide => Acetate + H+ + L-Homocysteine in the cytosol. O acetylhomoserine  thiol  lyase (EC 2.5.1.49), encoded by CLOINNGCF_022693525_19990 or CLOINNGCF_022693525_20415.
- L-Homoserine + Succinyl-CoA => CoA + O-Succinyl-L-homoserine in the cytosol. Homoserine O-succinyltransferase (EC 2.3.1.46), encoded by CLOINNGCF_022693525_20420.
- L-Cysteine + O-Succinyl-L-homoserine => L-Cystathionine + H+ + Succinate in the cytosol. O-succinylhomoserine lyase (L-cysteine) (EC 2.5.1.48), encoded by CLOINNGCF_022693525_19990 or CLOINNGCF_022693525_20415.
- L-Cystathionine + H2O => L-Homocysteine + Ammonium + Pyruvate in the cytosol. Cystathionine b-lyase (EC 4.4.1.8), encoded by CLOINNGCF_022693525_04165 or CLOINNGCF_022693525_08315 or CLOINNGCF_022693525_13120 or CLOINNGCF_022693525_17070 or CLOINNGCF_022693525_18775.